# Vancomycin resistance - Variovorax sp. PAMC26660
KEGG pathway vaz01502
Organism: Variovorax sp. PAMC26660 (Prokaryotes > Bacteria > Betaproteobacteria > Variovorax)
Genes are placed on KEGG's reference pathway by orthology. The organism may not use every step.
Only part of this genome's gene assignments is listed here.
Class: Human Diseases > Drug resistance: antimicrobial

Vancomycin (VCM) is a glycopeptide antibiotic agent that inhibits the synthesis of peptidolgycan in the production of bacterial cell walls. It is active in most Gram-positive bacteria and acts by binding to the D-Ala-D-Ala C-terminus of pentapeptide, thus blocking the addition of subunits to the peptidoglycan backbone. The resistance to VCM was first described among enterococci in the late 1980s in Europe. Subsequently, vancomycin-resistant enteococci (VRE) have been observed in many countries. The genes encoding resistance are carried on plasmids that can tranfer themselves from cell to cell and on tranponsons that can jump from plamids to the chromosome. Up to now, at least six resistance operon types are characterized, namely VanA, VanB, VanC, VanD, VanE and VanG. The VanA and VanB operons are detected on plasmids or in the chromosome, whereas the rest are found in the chromosome. In addition, Streptomyces, which is non-pathogenic, non-glycopeptide-producing actinomycete, also shows high-level resistance to VCM. In Streptomyces, novel genes (vanK and vanJ) are characterized with no counterparts found in the resistance clusters of pathogenic bacteria. The expression of vancomycin resistance pathway is induced by the VanS-VanR two component system, and D-Ala-D-Lac or D-Ala-D-Ser dipsipeptides are formed in place of D-Ala-D-Ala dipeptide. Thus, VCM cannot bind to pentadepsipeptide[D-Lac] or pentadepsipeptide[D-Ser]. The D-Ala-D-Lac variation shows high levels of resistance to VCM, especially in VanA type, wheras the D-Ala-D-Ser variation shows low levels of resistance. The modified pepidoglycan can interact with cross-linking enzymes (PBPs), thus cell wall is successfully formed.

Genes:
- alr (H7F35_13225): alanine racemase [K01775; EC 5.1.1.1]
- murF (H7F35_16815): UDP-N-acetylmuramoyl-tripeptide--D-alanyl-D-alanine ligase [K01929; EC 6.3.2.10]
- murG (H7F35_16835): UDP-N-acetylglucosamine--N-acetylmuramyl-(pentapeptide) pyrophosphoryl-undecaprenol N-acetylglucosamine transferase [K02563; EC 2.4.1.227]
